AGORA2 Salmonella enterica subsp enterica serovar Agona str 27 O 98: Glycerophospholipid metabolism (part 1 of 2)
Organism: Salmonella enterica subsp enterica serovar Agona str 27 O 98
206 reactions and 68 genes.

reaction | equation | compartment | EC | gene rule | PMID
AAGPH: 2-Acyl-1-(1-alkenyl)-sn-glycero-3-phosphate hydrolase | 2-Acyl-1-(1-Alkenyl)-Sn-Glycero-3-Phosphate + H2O ⇌ 1-Alkenyl-2-acylglycerol + 2 H+ + phosphate | cytosol | - | WP_000830109.1 | -
AAGCPT: CDPcholine:1-alkenyl-2-acylglycerol cholinephosphotransferase | 1-Alkenyl-2-acylglycerol + CDPcholine ⇌ Choline plasmalogen + CMP + H+ | cytosol | - | WP_000040012.1 | -
AAGPT: 1-Alkyl-2-acylglycerol: choline phosphotransferase | 1-alkyl 2-acylglycerol + CDPcholine ⇌ 1-alkyl 2-acylglycerol 3-phosphocholine + CMP + H2O + H+ | cytosol | - | WP_000052221.1 | -
AGPAT: Acetyl-CoA:1-alkyl-sn-glycero-3-phosphate 2-O-acetyltransferase | 1-alkyl-sn-glycerol 3-phosphate(1-) + Acetyl-CoA + H+ ⇌ 2-Acetyl-1-alkyl-sn-glycero-3-phosphate + CoA | cytosol | - | WP_001263885.1 or SA27_RS15435 | -
AIHPDCOATA: 14-methyl-hexa-decanoyl-ACP[acyl-carrier-protein] transferase | 14-methyl-hexa-decanoyl-ACP + CoA ⇌ acyl carrier protein + fa12coa,Anteiso-C17:0 CoA Anteisoheptadecanoyl-CoA | cytosol | 2.3.1.180 | SA27_RS15970 | -
2MBCOATA: 2-methylbutanoyl-CoA[acyl-carrier-protein] transferase | 2-methylbutanoyl-CoA(4-) + acyl carrier protein ⇌ 2-methylbutanoyl-ACP,2-methylbutyryl-ACP + CoA | cytosol | 2.3.1.180 | SA27_RS15970 | -
AIPDCOATA: 12-methyl-tetra-decanoyl-ACP[acyl-carrier-protein] transferase | 12-methyl-tetra-decanoyl-ACP + CoA ⇌ acyl carrier protein + fa4coa,Anteiso-C15:0 CoA Anteisopentadecanoyl-CoA | cytosol | 2.3.1.180 | SA27_RS15970 | -
IBCOATA: 2-methylpropionyl-CoA[acyl-carrier-protein] transferase | acyl carrier protein + isobutyryl-CoA(4-) ⇌ 2-methylpropionyl-ACP,isobutyryl-ACP + CoA | cytosol | 2.3.1.180 | SA27_RS15970 | -
IHDCOATA: 14-methyl-pentadecanoyl-ACP[acyl-carrier-protein] transferase | 14-methyl-pentadecanoyl-ACP + CoA ⇌ acyl carrier protein + fa6coa,Iso-C16:0 CoA Isohexadecanoyl-CoA | cytosol | 2.3.1.180 | SA27_RS15970 | -
IHPDCOATA: 15-methyl-hexa-decanoyl-ACP[acyl-carrier-protein] transferase | 15-methyl-hexa-decanoyl-ACP + CoA ⇌ acyl carrier protein + fa11coa, Iso-C17:0 CoA Isoheptadecanoyl-CoA | cytosol | 2.3.1.180 | SA27_RS15970 | -
IPDCOATA: 13-methyl-tetra-decanoyl-ACP[acyl-carrier-protein] transferase | 13-methyl-tetra-decanoyl-ACP + CoA ⇌ acyl carrier protein + fa3coa,Iso-C15:0 CoA Isopentadecanoyl-CoA | cytosol | 2.3.1.180 | SA27_RS15970 | -
ITDCOATA: 12-methyl-tridecanoyl-ACP[acyl-carrier-protein] transferase | 12-methyl-tridecanoyl-ACP + CoA ⇌ acyl carrier protein + fa1coa,Iso-C14:0 CoA Isotetradecanoyl-CoA | cytosol | 2.3.1.180 | SA27_RS15970 | -
IVCOATA: 3-methylbutanoyl-CoA[acyl-carrier-protein] transferase | acyl carrier protein + Isovaleryl-CoA ⇌ 3-methylbutanoyl-ACP,isovaleryl-ACP + CoA | cytosol | 2.3.1.180 | SA27_RS15970 | -
PMTCOATA: hexadecanoyl-ACP[acyl-carrier-protein] transferase | CoA + Palmitoyl-ACP (n-C16:0ACP) ⇌ acyl carrier protein + Palmitoyl-CoA (n-C16:0CoA) | cytosol | 2.3.1.180 | SA27_RS15970 | -
STCOATA: stearyl-ACP[acyl-carrier-protein] transferase | CoA + Octadecanoyl-ACP (n-C18:0ACP) ⇌ acyl carrier protein + Stearoyl-CoA (n-C18:0CoA) | cytosol | 2.3.1.180 | SA27_RS15970 | -
TDCOATA: tetradecanoyl-ACP[acyl-carrier-protein] transferase | CoA + Myristoyl-ACP (n-C14:0ACP) ⇌ acyl carrier protein + Tetradecanoyl-CoA (n-C14:0CoA) | cytosol | 2.3.1.180 | SA27_RS15970 | -
ACOAAGPAT140: myristoyl-1-acylglycerol-3-phosphate O-acyltransferase | 1-tetradecanoyl-sn-glycerol 3-phosphate + Tetradecanoyl-CoA (n-C14:0CoA) → CoA + 1,2-ditetradecanoyl-sn-glycerol 3-phosphate | cytosol | 2.3.1.51 | SA27_RS07665 or WP_000965730.1 | -
DASYN140: CDP-diacylglycerol synthetase (n-C14:0) | CTP + H+ + 1,2-ditetradecanoyl-sn-glycerol 3-phosphate → CDP-1,2-ditetradecanoylglycerol + Diphosphate | cytosol | 2.7.7.41 | SA27_RS27135 or WP_000922422.1 | -
CDAPPA140: CDP-Diacylglycerol pyrophostatase (n-C14:0) | CDP-1,2-ditetradecanoylglycerol + H2O → CMP + 2 H+ + 1,2-ditetradecanoyl-sn-glycerol 3-phosphate | cytosol | 3.6.1.26 | WP_000750756.1 or SA27_RS19340 | -
PGSA140: Phosphatidylglycerol synthase (n-C14:0) | CDP-1,2-ditetradecanoylglycerol + Glycerol 3-phosphate → CMP + H+ + Phosphatidylglycerophosphate (ditetradecanoyl, n-C14:0) | cytosol | 2.7.8.5 | WP_001160192.1 or SA27_RS09705 | -
PGPP140: phosphatidylglycerol phosphate phosphatase (n-C14:0) | H2O + Phosphatidylglycerophosphate (ditetradecanoyl, n-C14:0) → Phosphatidylglycerol (ditetradecanoyl, n-C14:0) + phosphate | cytosol | 3.1.3.27 | (WP_000154063.1 or SA27_RS23895) or (WP_000948651.1 or SA27_RS14135) | -
CLPNS140: myristoyl-cardiolipin synthase | 2 Phosphatidylglycerol (ditetradecanoyl, n-C14:0) ⇌ cardiolipin (tetratetradecanoyl, n-C14:0) + Glycerol | cytosol | 2.7.8.- | SA27_RS14280 or SA27_RS26035 | -
CLPNS160: palmitoyl-cardiolipin synthase | 2 Phosphatidylglycerol (dihexadecanoyl, n-C16:0) ⇌ cardiolipin (tetrahexadecanoyl, n-C16:0) + Glycerol | cytosol | 2.7.8.- | SA27_RS14280 or SA27_RS26035 | -
CLPNS180: stearoyl-cardiolipin synthase | 2 Phosphatidylglycerol (dioctadecanoyl, n-C18:0) ⇌ cardiolipin (tetraoctadecanoyl, n-C18:0) + Glycerol | cytosol | 2.7.8.- | SA27_RS26035 or SA27_RS14280 | -
CLPNSAI15: anteisopentadecanoyl-cardiolipin synthase | 2 Phosphatidylglycerol (12-methyl-tetradecanoyl, anteiso-C15) ⇌ cardiolipin (12-methyl-tetradecanoyl, anteiso-C15) + Glycerol | cytosol | 2.7.8.- | SA27_RS14280 or SA27_RS26035 | -
CLPNSAI17: anteisoheptadecanoyl-cardiolipin synthase | 2 Phosphatidylglycerol (14-methyl-hexadecanoyl, anteiso-C17) ⇌ cardiolipin (14-methyl-hexadecanoyl, anteiso-C17) + Glycerol | cytosol | 2.7.8.- | SA27_RS14280 or SA27_RS26035 | -
CLPNSI14: isotetradecanoyl-cardiolipin synthase | 2 Phosphatidylglycerol (12-methyltridecanoyl, iso-C14) ⇌ cardiolipin (12-methyl-tridecanoyl, iso-C14) + Glycerol | cytosol | 2.7.8.- | SA27_RS26035 or SA27_RS14280 | -
CLPNSI15: isopentadecanoyl-cardiolipin synthase | 2 Phosphatidylglycerol (13-methyltetradecanoyl, iso-C15) ⇌ cardiolipin (13-methyl-tetradecanoyl, iso-C15) + Glycerol | cytosol | 2.7.8.- | SA27_RS26035 or SA27_RS14280 | -
CLPNSI16: isohexadecanoyl-cardiolipin synthase | 2 Phosphatidylglycerol (14-methylpentadecanoyl, iso-C16) ⇌ cardiolipin (14-methyl-pentadecanoyl, iso-C16) + Glycerol | cytosol | 2.7.8.- | SA27_RS26035 or SA27_RS14280 | -
CLPNSI17: isoheptadecanoyl-cardiolipin synthase | 2 Phosphatidylglycerol (15-methyl-hexadecanoyl, iso-C17) ⇌ cardiolipin (15-methyl-hexadecanoyl, iso-C17) + Glycerol | cytosol | 2.7.8.- | SA27_RS14280 or SA27_RS26035 | -
GLYCDx: Glycerol dehydrogenase | Glycerol + NAD+ → glycerone + H+ + NADH | cytosol | 1.1.1.6 | (SA27_RS19560 or WP_000258843.1 or SA27_RS26770 or SA27_RS10555 or WP_000374043.1) or (WP_000258843.1 or SA27_RS19560 or WP_000374043.1 or SA27_RS10555 or SA27_RS26770) | -
GLYK: Glycerol Kinase | ATP + Glycerol → ADP + Glycerol 3-phosphate + H+ | cytosol | 2.7.1.30 | WP_000136808.1 or SA27_RS19445 | -
G3PAT120: glycerol-3-phosphate acyltransferase (C12:0) | Dodecanoyl-ACP (n-C12:0ACP) + Glycerol 3-phosphate → 1-acyl-sn-glycerol 3-phosphate(2-) + acyl carrier protein | cytosol | 2.3.1.15 | (SA27_RS12295 or WP_001272784.1) or (SA27_RS15980 and SA27_RS24805) | -
AGPAT120: 1-tetradecanoyl-sn-glycerol 3-phosphate O-acyltransferase (n-C12:0) | 1-acyl-sn-glycerol 3-phosphate(2-) + Dodecanoyl-ACP (n-C12:0ACP) → acyl carrier protein + 1,2-didodecanoyl-sn-glycerol 3-phosphate | cytosol | 2.3.1.51 | SA27_RS07665 or WP_000965730.1 | -
DASYN120: CDP-diacylglycerol synthetase (n-C12:0) | CTP + H+ + 1,2-didodecanoyl-sn-glycerol 3-phosphate → CDP-1,2-didodecanoylglycerol + Diphosphate | cytosol | 2.7.7.41 | SA27_RS27135 or WP_000922422.1 | -
CDAPPA120: CDP-Diacylglycerol pyrophostatase (n-C12:0) | CDP-1,2-didodecanoylglycerol + H2O → CMP + 2 H+ + 1,2-didodecanoyl-sn-glycerol 3-phosphate | cytosol | 3.6.1.26 | WP_000750756.1 or SA27_RS19340 | -
PGSA120: Phosphatidylglycerol synthase (n-C12:0) | CDP-1,2-didodecanoylglycerol + Glycerol 3-phosphate → CMP + H+ + Phosphatidylglycerophosphate (didodecanoyl, n-C12:0) | cytosol | 2.7.8.5 | SA27_RS09705 or WP_001160192.1 | -
PGPP120: phosphatidylglycerol phosphate phosphatase (n-C14:0) | H2O + Phosphatidylglycerophosphate (didodecanoyl, n-C12:0) → Phosphatidylglycerol (didodecanoyl, n-C12:0) + phosphate | cytosol | 3.1.3.27 | (WP_000154063.1 or SA27_RS23895) or (WP_000948651.1 or SA27_RS14135) | -
PSSA120: Phosphatidylserine syntase (n-C12:0) | CDP-1,2-didodecanoylglycerol + L-serine → CMP + H+ + phosphatidylserine (didodecanoyl, n-C12:0) | cytosol | 2.7.8.8 | SA27_RS21730 | -
PSD120: Phosphatidylserine decarboxylase (n-C12:0) | H+ + phosphatidylserine (didodecanoyl, n-C12:0) → CO2 + phosphatidylethanolamine (didodecanoyl, n-C12:0) | cytosol | 4.1.1.65 | SA27_RS14545 | -
LPLIPAL1A120: Lysophospholipase L1 (2-acylglycerophosphotidate, n-C12:0) | 1-acyl-sn-glycerol 3-phosphate(2-) + H2O → laurate + Glycerol 3-phosphate + H+ | cytosol | 3.1.1.5 | WP_000487685.1 or SA27_RS22940 | -
G3PAT140: glycerol-3-phosphate acyltransferase (C14:0) | Glycerol 3-phosphate + Myristoyl-ACP (n-C14:0ACP) → 1-tetradecanoyl-sn-glycerol 3-phosphate + acyl carrier protein | cytosol | 2.3.1.15 | (SA27_RS12295 or WP_001272784.1) or (SA27_RS15980 and SA27_RS24805) | -
AGPAT140: 1-tetradecanoyl-sn-glycerol 3-phosphate O-acyltransferase (n-C14:0) | 1-tetradecanoyl-sn-glycerol 3-phosphate + Myristoyl-ACP (n-C14:0ACP) → acyl carrier protein + 1,2-ditetradecanoyl-sn-glycerol 3-phosphate | cytosol | 2.3.1.51 | WP_000965730.1 or SA27_RS07665 | -
LPLIPAL1A140: Lysophospholipase L1 (2-acylglycerophosphotidate, n-C14:0) | 1-tetradecanoyl-sn-glycerol 3-phosphate + H2O → Glycerol 3-phosphate + H+ + tetradecanoate (n-C14:0) | cytosol | 3.1.1.5 | WP_000487685.1 or SA27_RS22940 | -
G3PAT141: glycerol-3-phosphate acyltransferase (C14:1) | Glycerol 3-phosphate + cis-tetradec-7-enoyl-[acyl-carrier protein] (n-C14:1) → 1-tetradec-7-enoyl-sn-glycerol 3-phosphate + acyl carrier protein | cytosol | 2.3.1.15 | (WP_001272784.1 or SA27_RS12295) or (SA27_RS24805 and SA27_RS15980) | -
AGPAT141: 1-tetradec-7-enoyl-sn-glycerol 3-phosphate O-acyltransferase (n-C14:1) | 1-tetradec-7-enoyl-sn-glycerol 3-phosphate + cis-tetradec-7-enoyl-[acyl-carrier protein] (n-C14:1) → acyl carrier protein + 1,2-ditetradec-7-enoyl-sn-glycerol 3-phosphate | cytosol | 2.3.1.51 | SA27_RS07665 or WP_000965730.1 | -
DASYN141: CDP-diacylglycerol synthetase (n-C14:1) | CTP + H+ + 1,2-ditetradec-7-enoyl-sn-glycerol 3-phosphate → CDP-1,2-ditetradec-7-enoylglycerol + Diphosphate | cytosol | 2.7.7.41 | WP_000922422.1 or SA27_RS27135 | -
CDAPPA141: CDP-Diacylglycerol pyrophostatase (n-C14:1) | CDP-1,2-ditetradec-7-enoylglycerol + H2O → CMP + 2 H+ + 1,2-ditetradec-7-enoyl-sn-glycerol 3-phosphate | cytosol | 3.6.1.26 | WP_000750756.1 or SA27_RS19340 | -
PGSA141: Phosphatidylglycerol synthase (n-C14:1) | CDP-1,2-ditetradec-7-enoylglycerol + Glycerol 3-phosphate → CMP + H+ + Phosphatidylglycerophosphate (ditetradec-7-enoyl, n-C14:1) | cytosol | 2.7.8.5 | WP_001160192.1 or SA27_RS09705 | -
PGPP141: phosphatidylglycerol phosphate phosphatase (n-C14:1) | H2O + Phosphatidylglycerophosphate (ditetradec-7-enoyl, n-C14:1) → Phosphatidylglycerol (ditetradec-7-enoyl, n-C14:1) + phosphate | cytosol | 3.1.3.27 | (WP_000154063.1 or SA27_RS23895) or (SA27_RS14135 or WP_000948651.1) | -
PSSA141: Phosphatidylserine syntase (n-C14:1) | CDP-1,2-ditetradec-7-enoylglycerol + L-serine → CMP + H+ + phosphatidylserine (ditetradec-7-enoyl, n-C14:1) | cytosol | 2.7.8.8 | SA27_RS21730 | -
PSD141: Phosphatidylserine decarboxylase (n-C14:1) | H+ + phosphatidylserine (ditetradec-7-enoyl, n-C14:1) → CO2 + phosphatidylethanolamine (ditetradec-7-enoyl, n-C14:1) | cytosol | 4.1.1.65 | SA27_RS14545 | -
LPLIPAL1A141: Lysophospholipase L1 (2-acylglycerophosphotidate, n-C14:1) | 1-tetradec-7-enoyl-sn-glycerol 3-phosphate + H2O → Glycerol 3-phosphate + H+ + tetradecenoate (n-C14:1) | cytosol | 3.1.1.5 | WP_000487685.1 or SA27_RS22940 | -
G3PAT160: glycerol-3-phosphate acyltransferase (C16:0) | Glycerol 3-phosphate + Palmitoyl-ACP (n-C16:0ACP) → 1-hexadecanoyl-sn-glycerol 3-phosphate + acyl carrier protein | cytosol | 2.3.1.15 | (WP_001272784.1 or SA27_RS12295) or (SA27_RS15980 and SA27_RS24805) | -
ACOAAGPAT160: palmitoyl-1-acylglycerol-3-phosphate O-acyltransferase | 1-hexadecanoyl-sn-glycerol 3-phosphate + Palmitoyl-CoA (n-C16:0CoA) → CoA + 1,2-dihexadecanoyl-sn-glycerol 3-phosphate | cytosol | 2.3.1.51 | WP_000965730.1 or SA27_RS07665 | -
DASYN160: CDP-diacylglycerol synthetase (n-C16:0) | CTP + H+ + 1,2-dihexadecanoyl-sn-glycerol 3-phosphate → CDP-1,2-dihexadecanoylglycerol + Diphosphate | cytosol | 2.7.7.41 | WP_000922422.1 or SA27_RS27135 | -
CDAPPA160: CDP-Diacylglycerol pyrophostatase (n-C16:0) | CDP-1,2-dihexadecanoylglycerol + H2O → CMP + 2 H+ + 1,2-dihexadecanoyl-sn-glycerol 3-phosphate | cytosol | 3.6.1.26 | WP_000750756.1 or SA27_RS19340 | -
PGSA160: Phosphatidylglycerol synthase (n-C16:0) | CDP-1,2-dihexadecanoylglycerol + Glycerol 3-phosphate → CMP + H+ + Phosphatidylglycerophosphate (dihexadecanoyl, n-C16:0) | cytosol | 2.7.8.5 | WP_001160192.1 or SA27_RS09705 | -
PGPP160: phosphatidylglycerol phosphate phosphatase (n-C16:0) | H2O + Phosphatidylglycerophosphate (dihexadecanoyl, n-C16:0) → Phosphatidylglycerol (dihexadecanoyl, n-C16:0) + phosphate | cytosol | 3.1.3.27 | (SA27_RS23895 or WP_000154063.1) or (SA27_RS14135 or WP_000948651.1) | -
PSSA160: Phosphatidylserine syntase (n-C16:0) | CDP-1,2-dihexadecanoylglycerol + L-serine → CMP + H+ + phosphatidylserine (dihexadecanoyl, n-C16:0) | cytosol | 2.7.8.8 | SA27_RS21730 | -
PSD160: Phosphatidylserine decarboxylase (n-C16:0) | H+ + phosphatidylserine (dihexadecanoyl, n-C16:0) → CO2 + phosphatidylethanolamine (dihexadecanoyl, n-C16:0) | cytosol | 4.1.1.65 | SA27_RS14545 | -
AGPAT160: 1-hexadecanoyl-sn-glycerol 3-phosphate O-acyltransferase (n-C16:0) | 1-hexadecanoyl-sn-glycerol 3-phosphate + Palmitoyl-ACP (n-C16:0ACP) → acyl carrier protein + 1,2-dihexadecanoyl-sn-glycerol 3-phosphate | cytosol | 2.3.1.51 | SA27_RS07665 or WP_000965730.1 | -
LPLIPAL1A160: Lysophospholipase L1 (2-acylglycerophosphotidate, n-C16:0) | 1-hexadecanoyl-sn-glycerol 3-phosphate + H2O → Glycerol 3-phosphate + H+ + Hexadecanoate (n-C16:0) | cytosol | 3.1.1.5 | SA27_RS22940 or WP_000487685.1 | -
G3PAT161: glycerol-3-phosphate acyltransferase (C16:1) | Glycerol 3-phosphate + cis-hexadec-9-enoyl-[acyl-carrier protein] (n-C16:1) → 1-hexadec-9-enoyl-sn-glycerol 3-phosphate + acyl carrier protein | cytosol | 2.3.1.15 | (WP_001272784.1 or SA27_RS12295) or (SA27_RS15980 and SA27_RS24805) | -
AGPAT161: 1-hexadec-7-enoyl-sn-glycerol 3-phosphate O-acyltransferase (n-C16:1) | 1-hexadec-9-enoyl-sn-glycerol 3-phosphate + cis-hexadec-9-enoyl-[acyl-carrier protein] (n-C16:1) → acyl carrier protein + 1,2-dihexadec-9-enoyl-sn-glycerol 3-phosphate | cytosol | 2.3.1.51 | WP_000965730.1 or SA27_RS07665 | -
DASYN161: CDP-diacylglycerol synthetase (n-C16:1) | CTP + H+ + 1,2-dihexadec-9-enoyl-sn-glycerol 3-phosphate → CDP-1,2-dihexadec-9-enoylglycerol + Diphosphate | cytosol | 2.7.7.41 | WP_000922422.1 or SA27_RS27135 | -
CDAPPA161: CDP-Diacylglycerol pyrophostatase (n-C16:1) | CDP-1,2-dihexadec-9-enoylglycerol + H2O → CMP + 2 H+ + 1,2-dihexadec-9-enoyl-sn-glycerol 3-phosphate | cytosol | 3.6.1.26 | SA27_RS19340 or WP_000750756.1 | -
PGSA161: Phosphatidylglycerol synthase (n-C16:1) | CDP-1,2-dihexadec-9-enoylglycerol + Glycerol 3-phosphate → CMP + H+ + Phosphatidylglycerophosphate (dihexadec-9-enoyl, n-C16:1) | cytosol | 2.7.8.5 | SA27_RS09705 or WP_001160192.1 | -
PGPP161: phosphatidylglycerol phosphate phosphatase (n-C16:1) | H2O + Phosphatidylglycerophosphate (dihexadec-9-enoyl, n-C16:1) → Phosphatidylglycerol (dihexadec-9-enoyl, n-C16:1) + phosphate | cytosol | 3.1.3.27 | (SA27_RS23895 or WP_000154063.1) or (SA27_RS14135 or WP_000948651.1) | -
PSSA161: Phosphatidylserine syntase (n-C16:1) | CDP-1,2-dihexadec-9-enoylglycerol + L-serine → CMP + H+ + phosphatidylserine (dihexadec-9-enoyl, n-C16:1) | cytosol | 2.7.8.8 | SA27_RS21730 | -
PSD161: Phosphatidylserine decarboxylase (n-C16:1) | H+ + phosphatidylserine (dihexadec-9-enoyl, n-C16:1) → CO2 + phosphatidylethanolamine (dihexadec-9enoyl, n-C16:1) | cytosol | 4.1.1.65 | SA27_RS14545 | -
LPLIPAL1A161: Lysophospholipase L1 (2-acylglycerophosphotidate, n-C16:1) | 1-hexadec-9-enoyl-sn-glycerol 3-phosphate + H2O → Glycerol 3-phosphate + H+ + Hexadecenoate (n-C16:1) | cytosol | 3.1.1.5 | SA27_RS22940 or WP_000487685.1 | -
G3PAT180: glycerol-3-phosphate acyltransferase (C18:0) | Glycerol 3-phosphate + Octadecanoyl-ACP (n-C18:0ACP) → 1-octadecanoyl-sn-glycerol 3-phosphate + acyl carrier protein | cytosol | 2.3.1.15 | (SA27_RS12295 or WP_001272784.1) or (SA27_RS24805 and SA27_RS15980) | -
ACOAAGPAT180: stearoyl-1-acylglycerol-3-phosphate O-acyltransferase | 1-octadecanoyl-sn-glycerol 3-phosphate + Stearoyl-CoA (n-C18:0CoA) → CoA + 1,2-dioctadecanoyl-sn-glycerol 3-phosphate | cytosol | 2.3.1.51 | WP_000965730.1 or SA27_RS07665 | -
DASYN180: CDP-diacylglycerol synthetase (n-C18:0) | CTP + H+ + 1,2-dioctadecanoyl-sn-glycerol 3-phosphate → CDP-1,2-dioctadecanoylglycerol + Diphosphate | cytosol | 2.7.7.41 | WP_000922422.1 or SA27_RS27135 | -
CDAPPA180: CDP-Diacylglycerol pyrophostatase (n-C18:0) | CDP-1,2-dioctadecanoylglycerol + H2O → CMP + 2 H+ + 1,2-dioctadecanoyl-sn-glycerol 3-phosphate | cytosol | 3.6.1.26 | SA27_RS19340 or WP_000750756.1 | -
PGSA180: Phosphatidylglycerol synthase (n-C18:0) | CDP-1,2-dioctadecanoylglycerol + Glycerol 3-phosphate → CMP + H+ + Phosphatidylglycerophosphate (dioctadecanoyl, n-C18:0) | cytosol | 2.7.8.5 | WP_001160192.1 or SA27_RS09705 | -
PGPP180: phosphatidylglycerol phosphate phosphatase (n-C18:0) | H2O + Phosphatidylglycerophosphate (dioctadecanoyl, n-C18:0) → Phosphatidylglycerol (dioctadecanoyl, n-C18:0) + phosphate | cytosol | 3.1.3.27 | (WP_000154063.1 or SA27_RS23895) or (SA27_RS14135 or WP_000948651.1) | -
PSSA180: Phosphatidylserine syntase (n-C18:0) | CDP-1,2-dioctadecanoylglycerol + L-serine → CMP + H+ + phosphatidylserine (dioctadecanoyl, n-C18:0) | cytosol | 2.7.8.8 | SA27_RS21730 | -
PSD180: Phosphatidylserine decarboxylase (n-C18:0) | H+ + phosphatidylserine (dioctadecanoyl, n-C18:0) → CO2 + phosphatidylethanolamine (dioctadecanoyl, n-C18:0) | cytosol | 4.1.1.65 | SA27_RS14545 | -
AGPAT180: 1-octadecanoyl-sn-glycerol 3-phosphate O-acyltransferase (n-C18:0) | 1-octadecanoyl-sn-glycerol 3-phosphate + Octadecanoyl-ACP (n-C18:0ACP) → acyl carrier protein + 1,2-dioctadecanoyl-sn-glycerol 3-phosphate | cytosol | 2.3.1.51 | WP_000965730.1 or SA27_RS07665 | -
LPLIPAL1A180: Lysophospholipase L1 (2-acylglycerophosphotidate, n-C18:0) | 1-octadecanoyl-sn-glycerol 3-phosphate + H2O → Glycerol 3-phosphate + H+ + octadecanoate (n-C18:0) | cytosol | 3.1.1.5 | WP_000487685.1 or SA27_RS22940 | -
G3PAT181: glycerol-3-phosphate acyltransferase (C18:1) | Glycerol 3-phosphate + cis-octadec-11-enoyl-[acyl-carrier protein] (n-C18:1) → 1-octadec-11-enoyl-sn-glycerol 3-phosphate + acyl carrier protein | cytosol | 2.3.1.15 | (WP_001272784.1 or SA27_RS12295) or (SA27_RS15980 and SA27_RS24805) | -
AGPAT181: 1-octadec-7-enoyl-sn-glycerol 3-phosphate O-acyltransferase (n-C18:1) | 1-octadec-11-enoyl-sn-glycerol 3-phosphate + cis-octadec-11-enoyl-[acyl-carrier protein] (n-C18:1) → acyl carrier protein + 1,2-dioctadec-11-enoyl-sn-glycerol 3-phosphate | cytosol | 2.3.1.51 | SA27_RS07665 or WP_000965730.1 | -
DASYN181: CDP-diacylglycerol synthetase (n-C18:1) | CTP + H+ + 1,2-dioctadec-11-enoyl-sn-glycerol 3-phosphate → CDP-1,2-dioctadec-11-enoylglycerol + Diphosphate | cytosol | 2.7.7.41 | SA27_RS27135 or WP_000922422.1 | -
CDAPPA181: CDP-Diacylglycerol pyrophostatase (n-C18:1) | CDP-1,2-dioctadec-11-enoylglycerol + H2O → CMP + 2 H+ + 1,2-dioctadec-11-enoyl-sn-glycerol 3-phosphate | cytosol | 3.6.1.26 | SA27_RS19340 or WP_000750756.1 | -
PGSA181: Phosphatidylglycerol synthase (n-C18:1) | CDP-1,2-dioctadec-11-enoylglycerol + Glycerol 3-phosphate → CMP + H+ + Phosphatidylglycerophosphate (dioctadec-11-enoyl, n-C18:1) | cytosol | 2.7.8.5 | WP_001160192.1 or SA27_RS09705 | -
PGPP181: phosphatidylglycerol phosphate phosphatase (n-C18:1) | H2O + Phosphatidylglycerophosphate (dioctadec-11-enoyl, n-C18:1) → Phosphatidylglycerol (dioctadec-11-enoyl, n-C18:1) + phosphate | cytosol | 3.1.3.27 | (SA27_RS23895 or WP_000154063.1) or (SA27_RS14135 or WP_000948651.1) | -
PSSA181: Phosphatidylserine syntase (n-C18:1) | CDP-1,2-dioctadec-11-enoylglycerol + L-serine → CMP + H+ + phosphatidylserine (dioctadec-11-enoyl, n-C18:1) | cytosol | 2.7.8.8 | SA27_RS21730 | -
PSD181: Phosphatidylserine decarboxylase (n-C18:1) | H+ + phosphatidylserine (dioctadec-11-enoyl, n-C18:1) → CO2 + phosphatidylethanolamine (dioctadec-11-enoyl, n-C18:1) | cytosol | 4.1.1.65 | SA27_RS14545 | -
LPLIPAL1A181: Lysophospholipase L1 (2-acylglycerophosphotidate, n-C18:1) | 1-octadec-11-enoyl-sn-glycerol 3-phosphate + H2O → Glycerol 3-phosphate + H+ + octadecenoate (n-C18:1) | cytosol | 3.1.1.5 | SA27_RS22940 or WP_000487685.1 | -
G3PATAI15: anteisopentadecanoyl-glycerol-3-phosphate O-acyltransferase | fa4coa,Anteiso-C15:0 CoA Anteisopentadecanoyl-CoA + Glycerol 3-phosphate + H+ → 1-anteisopentadecanoyl-sn-glycerol 3-phosphate (12-methyl-tetradecanoyl, anteiso-C15) + CoA | cytosol | 2.3.1.15 | (SA27_RS12295 or WP_001272784.1) or (SA27_RS15980 and SA27_RS24805) | -
ACOAAGPATAI15: anteisopentadecanoyl-1-acylglycerol-3-phosphate O-acyltransferase | 1-anteisopentadecanoyl-sn-glycerol 3-phosphate (12-methyl-tetradecanoyl, anteiso-C15) + fa4coa,Anteiso-C15:0 CoA Anteisopentadecanoyl-CoA → CoA + H+ + 1,2-dianteisopentadecanoyl-sn-glycerol 3-phosphate (12-methyl-tetradecanoyl, anteiso-C15) | cytosol | 2.3.1.51 | SA27_RS07665 or WP_000965730.1 | -
DASYNAI15: anteisopentadecanoyl-phosphatidate cytidylyltransferase | CTP + H+ + 1,2-dianteisopentadecanoyl-sn-glycerol 3-phosphate (12-methyl-tetradecanoyl, anteiso-C15) → CDP-1,2-dianteisopentadecanoylglycerol (12-methyl-tetradecanoyl, anteiso-C15) + Diphosphate | cytosol | 2.7.7.41 | WP_000922422.1 or SA27_RS27135 | -
PGSAAI15: anteisopentadecanoyl-CDPdiacylglycerolsn-glycerol-3-phosphate 3-phosphatidyltransferase | CDP-1,2-dianteisopentadecanoylglycerol (12-methyl-tetradecanoyl, anteiso-C15) + Glycerol 3-phosphate → CMP + H+ + Phosphatidylglycerophosphate (12-methyl-tetradecanoyl, anteiso-C15) | cytosol | 2.7.8.5 | SA27_RS09705 or WP_001160192.1 | -
PGPPAI15: anteisopentadecanoyl-Phosphatidylglycerophosphate phosphohydrolase | H2O + Phosphatidylglycerophosphate (12-methyl-tetradecanoyl, anteiso-C15) → Phosphatidylglycerol (12-methyl-tetradecanoyl, anteiso-C15) + phosphate | cytosol | 3.1.3.27 | (WP_000154063.1 or SA27_RS23895) or (WP_000948651.1 or SA27_RS14135) | -
PSSAAI15: anteisopentadecanoyl-CDPdiacylglycerol-serine O-phosphatidyltransferase | CDP-1,2-dianteisopentadecanoylglycerol (12-methyl-tetradecanoyl, anteiso-C15) + L-serine → CMP + H+ + Phosphatidylserine (12-methyl-tetradecanoyl, anteiso-C15) | cytosol | 2.7.8.8 | SA27_RS21730 | -
PSDAI15: anteisopentadecanoyl-phosphatidylserine decarboxylase | H+ + Phosphatidylserine (12-methyl-tetradecanoyl, anteiso-C15) → CO2 + Phosphatidylethanolamine (12-methyl-tetradecanoyl, anteiso-C15) | cytosol | 4.1.1.65 | SA27_RS14545 | -
G3PATAI17: anteisoheptadecanoyl-glycerol-3-phosphate O-acyltransferase | fa12coa,Anteiso-C17:0 CoA Anteisoheptadecanoyl-CoA + Glycerol 3-phosphate → 1-anteisoheptadecanoyl-sn-glycerol 3-phosphate (14-methyl-hexadecanoyl, anteiso-C17) + CoA | cytosol | 2.3.1.15 | (SA27_RS12295 or WP_001272784.1) or (SA27_RS15980 and SA27_RS24805) | -
ACOAAGPATAI17: anteisoheptadecanoyl-1-acylglycerol-3-phosphate O-acyltransferase | 1-anteisoheptadecanoyl-sn-glycerol 3-phosphate (14-methyl-hexadecanoyl, anteiso-C17) + fa12coa,Anteiso-C17:0 CoA Anteisoheptadecanoyl-CoA → CoA + 1,2-dianteisoheptadecanoyl-sn-glycerol 3-phosphate (14-methyl-hexadecanoyl, anteiso-C17) | cytosol | 2.3.1.51 | WP_000965730.1 or SA27_RS07665 | -
DASYNAI17: anteisoheptadecanoyl-phosphatidate cytidylyltransferase | CTP + H+ + 1,2-dianteisoheptadecanoyl-sn-glycerol 3-phosphate (14-methyl-hexadecanoyl, anteiso-C17) → CDP-1,2-dianteisoheptadecanoylglycerol (14-methyl-hexadecanoyl, anteiso-C17) + Diphosphate | cytosol | 2.7.7.41 | SA27_RS27135 or WP_000922422.1 | -
PGSAAI17: anteisoheptadecanoyl-CDPdiacylglycerolsn-glycerol-3-phosphate 3-phosphatidyltransferase | CDP-1,2-dianteisoheptadecanoylglycerol (14-methyl-hexadecanoyl, anteiso-C17) + Glycerol 3-phosphate → CMP + H+ + Phosphatidylglycerophosphate (14-methyl-hexadecanoyl, anteiso-C17) | cytosol | 2.7.8.5 | WP_001160192.1 or SA27_RS09705 | -
PGPPAI17: anteisoheptadecanoyl-Phosphatidylglycerophosphate phosphohydrolase | H2O + Phosphatidylglycerophosphate (14-methyl-hexadecanoyl, anteiso-C17) → Phosphatidylglycerol (14-methyl-hexadecanoyl, anteiso-C17) + phosphate | cytosol | 3.1.3.27 | (SA27_RS23895 or WP_000154063.1) or (WP_000948651.1 or SA27_RS14135) | -
PSSAAI17: anteisoheptadecanoyl-CDPdiacylglycerol-serine O-phosphatidyltransferase | CDP-1,2-dianteisoheptadecanoylglycerol (14-methyl-hexadecanoyl, anteiso-C17) + L-serine → CMP + H+ + Phosphatidylserine (14-methyl-hexadecanoyl, anteiso-C17) | cytosol | 2.7.8.8 | SA27_RS21730 | -